AGORA2 Escherichia coli P0299438 7: Others
Organism: Escherichia coli P0299438 7
4 reactions and 4 genes.

reaction | equation | compartment | EC | gene rule | PMID
Carnityl-CoA dehydratse | L-Carnitinyl-CoA <-> crotonobetainyl-CoA + H2O | cytosol | 4.2.1.149 | ECP02994387_RS22715 | -
2,3-dihydroxybenzoate adenylate synthase | 2,3-Dihydroxybenzoate + ATP + H+ -> (2,3-Dihydroxybenzoyl)adenylate + Diphosphate | cytosol | 2.7.7.58 | ECP02994387_RS20245 | -
NADPH protein-disulfide oxidoreductase | NADP+ + Protein dithiol <-> H+ + NADPH + Protein disulfide | cytosol | - | ECP02994387_RS01165 | -
Peptide-methionine thioredoxin-disulfide S-oxidoreductase | H2O + Peptide-L-methionine + Oxidized thioredoxin <-> Peptide-L-methionine (R)-S-oxide + Reduced thioredoxin | cytosol | - | ECP02994387_RS14485 | -